SRR9205580.asm1 (Gibbons-Lab/2021_microbiome_course_data): Polyprenyl Metabolism
Organism: an organism or community that the file does not name
8 reactions and 3 genes.
The model file names no subsystems; reactions are grouped by the subsystem or pathway that their identifiers have in BiGG, VMH, KEGG or MetaCyc, so a group may be only a fragment of its pathway.

1. HMEDS
   2-C-methyl-D-erythritol 2,4-cyclodiphosphate + 2 Reduced ferredoxin → 2 Oxidized ferredoxin + H2O + Hmbpp c  (cytosol)
   Genes: k141_25_33

2. HMEDR
   2 H+ + Hmbpp c + Nicotinamide adenine dinucleotide - reduced → H2O + Isopentenyl diphosphate + Nicotinamide adenine dinucleotide  (cytosol)

3. DCPDPS
   Farnesyl diphosphate + 7 Isopentenyl diphosphate → (E,E,E,E,E,E,E,Z,Z) Decaprenyl diphosphate + 7 Diphosphate  (cytosol)

4. UDPDPS2
   (E,E,E,E,E,E,E,Z,Z) Decaprenyl diphosphate + Isopentenyl diphosphate + H+ → Diphosphate + Undecaprenyl diphosphate  (cytosol)
   Genes: k141_7_53

5. Decaprenyl synthase (DPPS), EC 2.5.1.91
   Farnesyl diphosphate + 7 Isopentenyl diphosphate → All trans Decaprenyl diphosphate + 7 Diphosphate  (cytosol)
   Genes: k141_34_128 or k141_7_53

6. Undecaprenyl-diphosphate synthase (UDPDPS)
   All trans Decaprenyl diphosphate + Isopentenyl diphosphate + H+ → Diphosphate + Undecaprenyl diphosphate  (cytosol)
   Genes: k141_7_53

7. IPDPUDCT
   Geranylgeranyl diphosphate + 7 Isopentenyl diphosphate + H+ → 7 Diphosphate + Undecaprenyl diphosphate  (cytosol)
   Genes: k141_7_53

8. 2C-methyl-D-erythritol 2,4 cyclodiphosphate dehydratase (MECDPDH)
   2-C-methyl-D-erythritol 2,4-cyclodiphosphate + H+ → 1-hydroxy-2-methyl-2-(E)-butenyl 4-diphosphate + H2O  (cytosol)
   Genes: k141_25_33

Genes: k141_34_128, k141_7_53, k141_25_33